# Cardiolipin Biosynthesis CL(i-14:0/16:0/23:0/a-25:0) (PW321364)

Organism: Mus musculus
Category: Metabolic
Propagated by homology from PW237502

## Reactions among these elements
1. Dihydroxyacetone phosphate + NADH => Glycerol 3-phosphate + NAD; catalyst: Glycerol-3-phosphate dehydrogenase [NAD(+)], cytoplasmic (Gpd1)
2. Isotetradecanoyl-CoA + Glycerol 3-phosphate => Coenzyme A + LysoPA(i-14:0/0:0); catalyst: Glycerol-3-phosphate acyltransferase

## Proteins
Glycerol-3-phosphate dehydrogenase [NAD(+)], cytoplasmic (Gpd1, P13707); Glycerol-3-phosphate dehydrogenase [NAD(+)], cytoplasmic (Gpd1, Q5DTS5); 1-Acyl-sn-glycerol-3-phosphate acyltransferase epsilon (Agpat5, Q9D1E8); 1-acyl-sn-glycerol-3-phosphate acyltransferase epsilon (Agpat5, Q8CGN6); Phosphatidate cytidylyltransferase 2 (Cds2, Q99L43); Phosphatidate cytidylyltransferase 2 (Cds2, Q6NSU1); CDP-diacylglycerol--glycerol-3-phosphate 3-phosphatidyltransferase, mitochondrial (Pgs1, Q8BHF7); CDP-diacylglycerol--glycerol-3-phosphate 3-phosphatidyltransferase, mitochondrial (Pgs1, Q8R4R7); Phosphatidylglycerophosphatase and protein-tyrosine phosphatase 1 (Ptpmt1, Q66GT5); Phosphatidylglycerophosphatase and protein-tyrosine phosphatase 1 (Ptpmt1, Q9D622); Glycerol-3-phosphate acyltransferase; Cardiolipin synthase

## Genes in the diagram
Gpam, Crls1

## Metabolites
Coenzyme A; Cytidine monophosphate; Cytidine triphosphate; Dihydroxyacetone phosphate; Glycerol 3-phosphate; Hydrogen Ion; Isotetradecanoyl-CoA; LysoPA(i-14:0/0:0); NAD; NADH; PG(16:0/16:0); Phosphate; Pyrophosphate; Water

## Summary
Cardiolipin (CL) is an important component of the inner mitochondrial membrane where it constitutes about 20% of the total lipid composition. It is essential for the optimal function of numerous enzymes that are involved in mitochondrial energy metabolism (Wikipedia). Cardiolipin biosynthesis occurs mainly in the mitochondria, but there also exists an alternative synthesis route for CDP-diacylglycerol that takes place in the endoplasmic reticulum. This second route may supplement this pathway. All membrane-localized enzymes are coloured dark green in the image. First, dihydroxyacetone phosphate (or glycerone phosphate) from glycolysis is used by the cytosolic enzyme glycerol-3-phosphate dehydrogenase [NAD(+)] to synthesize sn-glycerol 3-phosphate. Second, the mitochondrial outer membrane enzyme glycerol-3-phosphate acyltransferase esterifies an acyl-group to the sn-1 position of sn-glycerol 3-phosphate to form 1-acyl-sn-glycerol 3-phosphate (lysophosphatidic acid or LPA). Third, the enzyme 1-acyl-sn-glycerol-3-phosphate acyltransferase converts LPA into phosphatidic acid (PA or 1,2-diacyl-sn-glycerol 3-phosphate) by esterifying an acyl-group to the sn-2 position of the glycerol backbone. PA is then transferred to the inner mitochondrial membrane to continue cardiolipin synthesis. Fourth, magnesium-dependent phosphatidate cytidylyltransferase catalyzes the conversion of PA into CDP-diacylglycerol. Fifth, CDP-diacylglycerol--glycerol-3-phosphate 3-phosphatidyltransferase synthesizes phosphatidylglycerophosphate (PGP). Sixth, phosphatidylglycerophosphatase and protein-tyrosine phosphatase dephosphorylates PGP to form phosphatidylglycerol (PG). Last, cardiolipin synthase catalyzes the synthesis of cardiolipin by transferring a phosphatidyl group from a second CDP-diacylglycerol to PG. It requires a divalent metal cation cofactor.